Path2Models BMID000000140559: Tetracycline biosynthesis
Organism: Gordonia bronchialis (strain ATCC 25592 / DSM 43247 / JCM 3198 / NCTC 10667)
1 reaction and 3 genes.
The model assigns no subsystems; reactions are grouped by the KEGG pathway of their KEGG reaction, so a group may be only a fragment of its pathway. Arrows are two-way because the pipeline did not curate directions.

1. Acetyl-CoA:carbon-dioxide ligase (ADP-forming), EC 6.4.1.2
   H(+) + malonyl-CoA(5-) + ADP + phosphate <-> acetyl-CoA(4-) + ATP + bicarbonate  (intracellular)
   Genes: Gbro_1349 or Gbro_1358 or Gbro_1832
   KEGG R00742

Genes: Gbro_1349, Gbro_1358, Gbro_1832